Pathway: Quorum sensing - Rickettsia prowazekii RpGvF24
KEGG pathway rpv02024
Organism: Rickettsia prowazekii RpGvF24 (Prokaryotes > Bacteria > Alphaproteobacteria > Rickettsia)
Projected from a reference pathway through KEGG orthologs, so not all of it need apply to this organism.
Class: Cellular Processes > Cellular community - prokaryotes

[Genes]
  MA7_00225: membrane protein insertase [K03217]
  secE (MA7_00645): preprotein translocase subunit SecE [K03073]
  secG (MA7_00380): preprotein translocase subunit SecG [K03075]
  secY (MA7_03065): preprotein translocase subunit SecY [K03076]
  yajC (MA7_02795): preprotein translocase subunit YajC [K03210]
  MA7_02755: preprotein translocase subunit SecA [K03070; EC 7.4.2.8]
  MA7_03750: signal recognition particle-docking protein FtsY [K03110]
  MA7_00340: preprotein translocase subunit SecB [K03071]
  MA7_00835: signal recognition particle protein [K03106; EC 3.6.5.4]
